One subsystem of filtered-Reactions.tbl (DriesClose/Validation-PaRMMoSaHN), a genome-scale metabolic model of an organism or community that the file does not name: 39 reactions and 6 genes.

reaction | equation | compartment | EC | gene rule | PMID
Propanoyl-CoA:carbon-dioxide ligase (ADP-forming) | ATP + H2CO3 + Propionyl-CoA -> H+ + ADP + Phosphate + D-methylmalonyl-CoA | cytosol | 6.4.1.3 | KMAKEL_21545 | -
Butyryl-[acyl-carrier protein]:malonyl-CoA C-acyltransferase(decarboxylating, oxoacyl- and enoyl-reducing) | H+ + NADH + But-2-enoyl-[acyl-carrier protein] -> NAD + Butyryl-ACP | cytosol | 1.3.1.9 | KMAKEL_01520 | -
butyryl-[acyl-carrier protein]:malonyl-[acyl-carrier-protein] C-acyltransferase (decarboxylating) | H+ + Butyryl-ACP + Malonyl-acyl-carrierprotein- -> CO2 + ACP + 3-Oxohexanoyl-[acp] | cytosol | 2.3.1.179, 2.3.1.41 | KMAKEL_15480 or KMAKEL_19550 or KMAKEL_19555 | -
Tetradecanoyl-[acyl-carrier protein]:malonyl-CoA C-acyltransferase(decarboxylating, oxoacyl- and enoyl-reducing) | H+ + NADH + (2E)-Tetradecenoyl-[acp] -> NAD + Myristoyl-ACP | cytosol | 1.3.1.9 | KMAKEL_01520 | -
Tetradecanoyl-[acyl-carrier protein]:malonyl-[acyl-carrier-protein] C-acyltransferase (decarboxylating) | H+ + Myristoyl-ACP + Malonyl-acyl-carrierprotein- -> CO2 + ACP + 3-oxohexadecanoyl-acp | cytosol | 2.3.1.179, 2.3.1.41 | KMAKEL_15480 or KMAKEL_19550 or KMAKEL_19555 | -
Dodecanoyl-[acyl-carrier protein]:malonyl-CoA C-acyltransferase(decarboxylating, oxoacyl- and enoyl-reducing) | H+ + NADH + (2E)-Dodecenoyl-[acp] -> NAD + Dodecanoyl-ACP | cytosol | 1.3.1.9 | KMAKEL_01520 | -
dodecanoyl-[acyl-carrier-protein]:malonyl-[acyl-carrier-protein] C-acyltransferase (decarboxylating) | H+ + Dodecanoyl-ACP + Malonyl-acyl-carrierprotein- -> CO2 + ACP + 3-oxotetradecanoyl-acp | cytosol | 2.3.1.179, 2.3.1.41 | KMAKEL_15480 or KMAKEL_19550 or KMAKEL_19555 | -
Octanoyl-[acyl-carrier protein]:malonyl-CoA C-acyltransferase(decarboxylating, oxoacyl- and enoyl-reducing) | H+ + NADH + (2E)-Octenoyl-[acp] -> NAD + Octanoyl-ACP | cytosol | 1.3.1.9 | KMAKEL_01520 | -
Octanoyl-[acyl-carrier protein]:malonyl-[acyl-carrier-protein] C-acyltransferase (decarboxylating) | H+ + Octanoyl-ACP + Malonyl-acyl-carrierprotein- -> CO2 + 3-oxodecanoyl-acp + ACP | cytosol | 2.3.1.179, 2.3.1.41 | KMAKEL_15480 or KMAKEL_19550 or KMAKEL_19555 | -
Hexanoyl-[acyl-carrier protein]:malonyl-CoA C-acyltransferase(decarboxylating, oxoacyl- and enoyl-reducing) | H+ + NADH + (2E)-Hexenoyl-[acp] -> NAD + Hexanoyl-ACP | cytosol | 1.3.1.9 | KMAKEL_01520 | -
hexanoyl-[acyl-carrier protein]:malonyl-[acyl-carrier-protein] C-acyltransferase (decarboxylating) | H+ + Hexanoyl-ACP + Malonyl-acyl-carrierprotein- -> CO2 + ACP + 3-oxooctanoyl-acp | cytosol | 2.3.1.179, 2.3.1.41 | KMAKEL_15480 or KMAKEL_19550 or KMAKEL_19555 | -
Decanoyl-[acyl-carrier protein]:malonyl-CoA C-acyltransferase(decarboxylating, oxoacyl- and enoyl-reducing) | H+ + NADH + (2E)-Decenoyl-[acp] -> NAD + Decanoyl-ACP | cytosol | 1.3.1.9 | KMAKEL_01520 | -
Decanoyl-[acyl-carrier protein]:malonyl-[acyl-carrier-protein] C-acyltransferase (decarboxylating) | H+ + Decanoyl-ACP + Malonyl-acyl-carrierprotein- -> CO2 + ACP + 3-oxododecanoyl-acp | cytosol | 2.3.1.179, 2.3.1.41 | KMAKEL_15480 or KMAKEL_19550 or KMAKEL_19555 | -
Hexadecanoyl-[acyl-carrier protein]:malonyl-CoA C-acyltransferase(decarboxylating, oxoacyl- and enoyl-reducing) | H+ + NADH + (2E)-Hexadecenoyl-[acp] -> NAD + hexadecanoyl-acp | cytosol | 1.3.1.9 | KMAKEL_01520 | -
acyl-[acyl-carrier-protein]:NAD+ oxidoreductase | H+ + NADH + trans-2,3-Dehydroacyl-[acyl-carrier protein] -> NAD + Acyl-[acyl-carrier protein] | cytosol | 1.3.1.9 | KMAKEL_01520 | -
S-Adenosyl-L-methionine:unsaturated-phospholipid methyltransferase (cyclizing) | S-Adenosyl-L-methionine + Phospholipid olefinic fatty acid -> H+ + S-Adenosyl-homocysteine + Phospholipid cyclopropane fatty acid | cytosol | 2.1.1.79 | KMAKEL_11230 | -
rxn07579 | H+ + NADH + (2E)-Octadecenoyl-[acp] -> NAD + Stearoyl-[acyl-carrier protein] | cytosol | 1.3.1.9 | KMAKEL_01520 | -
3-oxoacyl-[acyl-carrier-protein] synthase (n-C12:1) | H+ + Malonyl-acyl-carrierprotein- + cis-dec-3-enoyl-[acyl-carrier protein] -> CO2 + ACP + 3-oxo-cis-dodec-5-enoyl-[acyl-carrier protein] | cytosol | 2.3.1.179, 2.3.1.41 | KMAKEL_15480 or KMAKEL_19550 or KMAKEL_19555 | -
cyclopropane fatty acid synthase (Phosphatidylethanolamine, n-C16:0) | 2 S-Adenosyl-L-methionine + phosphatidylethanolamine dihexadec-9enoyl -> 3 H+ + 2 S-Adenosyl-homocysteine + cyclopropane phosphatidylethanolamine dihexadec-9,10-cyclo-anoyl | cytosol | 2.1.1.79 | KMAKEL_11230 | -
cyclopropane fatty acid synthase (Phosphatidylglycerol, n-C16:0) | 2 S-Adenosyl-L-methionine + Phosphatidylglycerol dihexadec-9-enoyl -> 2 H+ + 2 S-Adenosyl-homocysteine + cyclopropane phosphatidylglycerol dihexadec-9,10-cyclo-anoyl | cytosol | 2.1.1.79 | KMAKEL_11230 | -
cyclopropane fatty acid synthase (Phosphatidylethanolamine, n-C18:0) | 2 S-Adenosyl-L-methionine + phosphatidylethanolamine dioctadec-11-enoyl -> 3 H+ + 2 S-Adenosyl-homocysteine + cyclopropane phosphatidylethanolamine dioctadec-11,12-cyclo-anoyl | cytosol | 2.1.1.79 | KMAKEL_11230 | -
cyclopropane fatty acid synthase (Phosphatidylglycerol, n-C18:0) | 2 S-Adenosyl-L-methionine + Phosphatidylglycerol dioctadec-11-enoyl -> 2 H+ + 2 S-Adenosyl-homocysteine + cyclopropane phosphatidylglycerol dioctadec-11,12-cyclo-anoyl | cytosol | 2.1.1.79 | KMAKEL_11230 | -
enoyl-[acyl-carrier-protein] reductase (NADH) (n-C12:1) | H+ + NADH + trans-3-cis-5-dodecenoyl-[acyl-carrier protein] <-> NAD + cis-dodec-5-enoyl-[acyl-carrier protein] | cytosol | 1.3.1.9 | KMAKEL_01520 | -
3-oxoacyl-[acyl-carrier-protein] synthase (n-C14:1) | H+ + Malonyl-acyl-carrierprotein- + cis-dodec-5-enoyl-[acyl-carrier protein] -> CO2 + ACP + 3-oxo-cis-myristol-7-eoyl-[acyl-carrier protein] | cytosol | 2.3.1.179, 2.3.1.41 | KMAKEL_15480 or KMAKEL_19550 or KMAKEL_19555 | -
enoyl-[acyl-carrier-protein] reductase (NADH) (n-C14:1) | H+ + NADH + trans-3-cis-7-myristoleoyl-[acyl-carrier protein] <-> NAD + Tetradecenoyl-ACP | cytosol | 1.3.1.9 | KMAKEL_01520 | -
3-oxoacyl-[acyl-carrier-protein] synthase (n-C16:1) | H+ + Malonyl-acyl-carrierprotein- + Tetradecenoyl-ACP -> CO2 + ACP + 3-oxo-cis-palm-9-eoyl-[acyl-carrier protein] | cytosol | 2.3.1.179, 2.3.1.41 | KMAKEL_15480 or KMAKEL_19550 or KMAKEL_19555 | -
trans hexadecenoyl-[acp] reductase | H+ + NADH + (2E)-Hexadecenoyl-[acp] -> NAD + Palmitoyl-ACP | cytosol | 1.3.1.9 | KMAKEL_01520 | -
3-oxoacyl-[acyl-carrier-protein] synthase (n-C18:0) | H+ + Malonyl-acyl-carrierprotein- + Palmitoyl-ACP -> CO2 + ACP + 3-Oxooctadecanoyl-[acyl-carrier protein] | cytosol | 2.3.1.179, 2.3.1.41 | KMAKEL_15480 or KMAKEL_19550 or KMAKEL_19555 | -
enoyl-[acyl-carrier-protein] reductase (NADH) (n-C16:1) | H+ + NADH + trans-3-cis-9-palmitoleoyl-[acyl-carrier protein] <-> NAD + Hexadecenoyl-ACP | cytosol | 1.3.1.9 | KMAKEL_01520 | -
3-oxoacyl-[acyl-carrier-protein] synthase (n-C18:1) | H+ + Malonyl-acyl-carrierprotein- + Hexadecenoyl-ACP -> CO2 + ACP + 3-oxo-cis-vacc-11-enoyl-[acyl-carrier protein] | cytosol | 2.3.1.179, 2.3.1.41 | KMAKEL_15480 or KMAKEL_19550 or KMAKEL_19555 | -
enoyl-[acyl-carrier-protein] reductase (NADH) (n-C18:1) | H+ + NADH + trans-3-cis-11-vacceoyl-[acyl-carrier protein] <-> NAD + Octadecenoyl-ACP | cytosol | 1.3.1.9 | KMAKEL_01520 | -
b-ketoacyl synthetase (Iso-C14:0) | 12 H+ + 8 NADPH + 4 Malonyl-acyl-carrierprotein- + Iso-C6:0 ACP -> 4 CO2 + 4 H2O + 8 NADP + 4 ACP + Iso-C14:0 ACP | cytosol | 2.3.1.179, 2.3.1.41 | KMAKEL_15480 or KMAKEL_19550 or KMAKEL_19555 | -
b-ketoacyl synthetase (Iso-C15:0) | 12 H+ + 8 NADPH + 4 Malonyl-acyl-carrierprotein- + Iso-C7:0 ACP -> 4 CO2 + 4 H2O + 8 NADP + 4 ACP + iso-C15:0 ACP | cytosol | 2.3.1.179, 2.3.1.41 | KMAKEL_15480 or KMAKEL_19550 or KMAKEL_19555 | -
b-ketoacyl synthetase (C15:0) | 15 H+ + 10 NADPH + 5 Malonyl-acyl-carrierprotein- + Fatty Acid (n-C5:0 ACP) -> 5 CO2 + 5 H2O + 10 NADP + 5 ACP + pentadecanoyl-ACP (n-C15:0ACP) | cytosol | 2.3.1.179, 2.3.1.41 | KMAKEL_15480 or KMAKEL_19550 or KMAKEL_19555 | -
b-ketoacyl synthetase (Iso-C16:0) | 15 H+ + 10 NADPH + 5 Malonyl-acyl-carrierprotein- + Iso-C6:0 ACP -> 5 CO2 + 5 H2O + 10 NADP + 5 ACP + Iso-C16:0 ACP | cytosol | 2.3.1.179, 2.3.1.41 | KMAKEL_15480 or KMAKEL_19550 or KMAKEL_19555 | -
b-ketoacyl synthetase (C17:0) | 18 H+ + 12 NADPH + 6 Malonyl-acyl-carrierprotein- + Fatty Acid (n-C5:0 ACP) -> 6 CO2 + 6 H2O + 12 NADP + 6 ACP + heptadecanoyl-ACP (n-C17:0ACP) | cytosol | 2.3.1.179, 2.3.1.41 | KMAKEL_15480 or KMAKEL_19550 or KMAKEL_19555 | -
butanoyl-CoA:carbon-dioxide ligase (ADP-forming) | 4 H+ + ATP + H2CO3 + Butyryl-CoA -> ADP + Phosphate + Ethylmalonyl-CoA | cytosol | 6.4.1.3 | KMAKEL_21545 | -
MALONYL-ACPDECARBOX-RXN | H+ + Malonyl-acyl-carrierprotein- -> CO2 + Acetyl-ACP | cytosol | 2.3.1.179, 2.3.1.41 | KMAKEL_15480 or KMAKEL_19550 or KMAKEL_19555 | -
Acyl-[acyl-carrier-protein]:malonyl-[acyl-carrier-protein] C-acyltransferase (decarboxylating) | H+ + Malonyl-acyl-carrierprotein- + Acetyl-ACP -> CO2 + ACP + Acetoacetyl-ACP | cytosol | 2.3.1.179, 2.3.1.41 | KMAKEL_15480 or KMAKEL_19550 or KMAKEL_19555 | -

Subsystem: mycolate biosynthesis